constrainedNodule (diCenzo-Lab/011_2023_Soybean_FBA): Reactions with no subsystem (part 7 of 10)
Organism: an organism or community that the file does not name
1470 reactions and 5283 genes.

873. Root_R_RIB5PISOM-RXN_c
   Root_RIBOSE-5P <-> Root_RIBULOSE-5P  (cytosol)
   Genes: Root_GN7V-65029 or Root_GN7V-65221 or Root_GN7V-65586 or Root_GN7V-44832 or Root_GN7V-49691 or Root_GN7V-49897 or Root_GN7V-51962 or Root_GN7V-57111

874. Root_R_RIBULP3EPIM-RXN_c
   Root_RIBULOSE-5P <-> Root_XYLULOSE-5-PHOSPHATE  (cytosol)
   Genes: Root_GN7V-41309 or Root_GN7V-41776 or Root_GN7V-44965 or Root_GN7V-61836

875. Root_R_TRIOSEPISOMERIZATION-RXN_c
   Root_GAP <-> Root_DIHYDROXY-ACETONE-PHOSPHATE  (cytosol)
   Genes: Root_GN7V-41195 or Root_GN7V-43566 or Root_GN7V-43698 or Root_GN7V-44268 or Root_GN7V-44948 or Root_GN7V-49009

876. Root_R_RXN-15513_c
   Root_2-PG <-> Root_G3P  (cytosol)
   Genes: Root_GN7V-53740 or Root_GN7V-64313 or Root_GN7V-57453 or Root_GN7V-52938 or Root_GN7V-59827 or Root_GN7V-47764 or Root_GN7V-47034 or Root_GN7V-62483 or Root_GN7V-41742 or Root_GN7V-64842 or Root_GN7V-66208

877. TRS_SULFATE
   0.25 Leave_ATP + 0.25 Root_ATP + Root_SULFATE -> 0.25 Leave_ADP + 0.25 Leave_PROTON + 0.25 Leave_Pi + Leave_SULFATE + 0.25 Root_ADP + 0.25 Root_PROTON + 0.25 Root_Pi  (cytosol)

878. TRS_MG+2
   0.25 Leave_ATP + 0.25 Root_ATP + Root_MG+2 -> 0.25 Leave_ADP + Leave_MG+2 + 0.25 Leave_PROTON + 0.25 Leave_Pi + 0.25 Root_ADP + 0.25 Root_PROTON + 0.25 Root_Pi  (cytosol)

879. TSR_ASN
   Leave_ASN + 0.25 Leave_ATP + 0.25 Root_ATP -> 0.25 Leave_ADP + 0.25 Leave_PROTON + 0.25 Leave_Pi + 0.25 Root_ADP + Root_ASN + 0.25 Root_PROTON + 0.25 Root_Pi  (cytosol)

880. TSR_SER
   0.25 Leave_ATP + Leave_SER + 0.25 Root_ATP -> 0.25 Leave_ADP + 0.25 Leave_PROTON + 0.25 Leave_Pi + 0.25 Root_ADP + 0.25 Root_PROTON + 0.25 Root_Pi + Root_SER  (cytosol)

881. Root_R_RXN-15125_c
   Root_SER -> Root_2-AMINOACRYLATE + Root_PROTON + Root_WATER  (cytosol)
   Genes: Root_GN7V-64301 or Root_GN7V-57026

882. Root_R_RXN-15124_c
   Root_2-AMINOACRYLATE -> Root_CPD-16015  (cytosol)

883. TSR_PRO
   0.25 Leave_ATP + Leave_PRO + 0.25 Root_ATP -> 0.25 Leave_ADP + 0.25 Leave_PROTON + 0.25 Leave_Pi + 0.25 Root_ADP + 0.25 Root_PROTON + Root_PRO + 0.25 Root_Pi  (cytosol)

884. TSR_GLY
   0.25 Leave_ATP + Leave_GLY + 0.25 Root_ATP -> 0.25 Leave_ADP + 0.25 Leave_PROTON + 0.25 Leave_Pi + 0.25 Root_ADP + Root_GLY + 0.25 Root_PROTON + 0.25 Root_Pi  (cytosol)

885. TSR_THR
   0.25 Leave_ATP + Leave_THR + 0.25 Root_ATP -> 0.25 Leave_ADP + 0.25 Leave_PROTON + 0.25 Leave_Pi + 0.25 Root_ADP + 0.25 Root_PROTON + 0.25 Root_Pi + Root_THR  (cytosol)

886. TSR_VAL
   0.25 Leave_ATP + Leave_VAL + 0.25 Root_ATP -> 0.25 Leave_ADP + 0.25 Leave_PROTON + 0.25 Leave_Pi + 0.25 Root_ADP + 0.25 Root_PROTON + 0.25 Root_Pi + Root_VAL  (cytosol)

887. TSR_ILE
   0.25 Leave_ATP + Leave_ILE + 0.25 Root_ATP -> 0.25 Leave_ADP + 0.25 Leave_PROTON + 0.25 Leave_Pi + 0.25 Root_ADP + Root_ILE + 0.25 Root_PROTON + 0.25 Root_Pi  (cytosol)

888. TSR_LEU
   0.25 Leave_ATP + Leave_LEU + 0.25 Root_ATP -> 0.25 Leave_ADP + 0.25 Leave_PROTON + 0.25 Leave_Pi + 0.25 Root_ADP + Root_LEU + 0.25 Root_PROTON + 0.25 Root_Pi  (cytosol)

889. TSR_LYS
   0.25 Leave_ATP + Leave_LYS + 0.25 Root_ATP -> 0.25 Leave_ADP + 0.25 Leave_PROTON + 0.25 Leave_Pi + 0.25 Root_ADP + Root_LYS + 0.25 Root_PROTON + 0.25 Root_Pi  (cytosol)

890. TSR_HIS
   0.25 Leave_ATP + Leave_HIS + 0.25 Root_ATP -> 0.25 Leave_ADP + 0.25 Leave_PROTON + 0.25 Leave_Pi + 0.25 Root_ADP + Root_HIS + 0.25 Root_PROTON + 0.25 Root_Pi  (cytosol)

891. Leave_R_PNPOXI-RXN_c
   Leave_OXYGEN-MOLECULE + Leave_PYRIDOXINE-5P -> Leave_HYDROGEN-PEROXIDE + Leave_PYRIDOXAL_PHOSPHATE  (cytosol)
   Genes: Leave_GN7V-65459 or Leave_GN7V-66152 or Leave_GN7V-51722

892. Leave_R_RXN-1882_c
   Leave_GDP-MANNOSE <-> Leave_GDP-L-GALACTOSE  (cytosol)
   Genes: Leave_GN7V-41117 or Leave_GN7V-48922 or Leave_GN7V-53540 or Leave_GN7V-54869 or Leave_GN7V-61321

893. Leave_R_RXN-7772_c
   Leave_CPD-7078 <-> Leave_GDP-L-GALACTOSE  (cytosol)
   Genes: Leave_GN7V-61321 or Leave_GN7V-48922 or Leave_GN7V-54869 or Leave_GN7V-53540 or Leave_GN7V-41117

894. Leave_R_RXN4FS-13_c
   Leave_GDP-L-GALACTOSE + Leave_GLC-1-P -> Leave_CPDQT-4 + Leave_GDP-D-GLUCOSE  (cytosol)
   Genes: Leave_GN7V-42813 or Leave_GN7V-60188 or Leave_GN7V-53871 or Leave_GN7V-53190

895. Leave_R_CELLULOSE-SYNTHASE-GDP-FORMING-RXN_c
   Leave_GDP-D-GLUCOSE -> Leave_CELLULOSE + Leave_GDP + Leave_PROTON  (cytosol)
   Genes: Leave_GN7V-51037 or Leave_GN7V-62964 or Leave_GN7V-47877 or Leave_GN7V-57979 or Leave_GN7V-41012 or Leave_GN7V-46950

896. TSR_CELLULOSE
   0.25 Leave_ATP + Leave_CELLULOSE + 0.25 Root_ATP -> 0.25 Leave_ADP + 0.25 Leave_PROTON + 0.25 Leave_Pi + 0.25 Root_ADP + Root_CELLULOSE + 0.25 Root_PROTON + 0.25 Root_Pi  (cytosol)

897. Leave_R_RXN4FS-14_c
   Leave_GDP-D-GLUCOSE <-> Leave_GDP-MANNOSE  (cytosol)

898. Leave_R_RXN-7771_c
   Leave_GDP-MANNOSE -> Leave_CPD-7078  (cytosol)
   Genes: Leave_GN7V-61321 or Leave_GN7V-48922 or Leave_GN7V-54869 or Leave_GN7V-53540 or Leave_GN7V-41117

899. Leave_R_RXN-15348_c
   Leave_HS + Leave_OXIDIZED-GLUTATHIONE -> Leave_CPD-11281 + Leave_GLUTATHIONE  (cytosol)

900. Leave_R_DIOHBUTANONEPSYN-RXN_c
   Leave_RIBULOSE-5P -> Leave_DIHYDROXY-BUTANONE-P + Leave_FORMATE + Leave_PROTON  (cytosol)
   Genes: Leave_GN7V-48339 or Leave_GN7V-48704 or Leave_GN7V-59525 or Leave_GN7V-44009 or Leave_GN7V-46614 or Leave_GN7V-64257 or Leave_GN7V-63317

901. Leave_R_RIB5PISOM-RXN_c
   Leave_RIBOSE-5P <-> Leave_RIBULOSE-5P  (cytosol)
   Genes: Leave_GN7V-65029 or Leave_GN7V-65221 or Leave_GN7V-65586 or Leave_GN7V-44832 or Leave_GN7V-49691 or Leave_GN7V-49897 or Leave_GN7V-51962 or Leave_GN7V-57111

902. Leave_R_RIBULP3EPIM-RXN_c
   Leave_RIBULOSE-5P <-> Leave_XYLULOSE-5-PHOSPHATE  (cytosol)
   Genes: Leave_GN7V-41309 or Leave_GN7V-41776 or Leave_GN7V-44965 or Leave_GN7V-61836

903. Leave_R_RXN-2601_c
   Leave_P-COUMAROYL-COA + Leave_QUINATE -> Leave_4-COUMAROYLQUINATE + Leave_CO-A  (cytosol)
   Genes: Leave_GN7V-64351 or Leave_GN7V-53575 or Leave_GN7V-64695 or Leave_GN7V-65910 or Leave_GN7V-66526

904. Leave_R_MEVALONATE-KINASE-RXN_c
   Leave_ATP + Leave_MEVALONATE -> Leave_ADP + Leave_CPD-499 + Leave_PROTON  (cytosol)
   Genes: Leave_GN7V-55251 or Leave_GN7V-59296

905. Leave_R_MNXR152255
   Leave_UDP-GLUCOSE <-> Leave_CPD-14553  (cytosol)

906. Leave_R_RXN66-532_c
   Leave_GLC-1-P <-> Leave_D-glucopyranose-6-phosphate  (cytosol)
   Genes: Leave_GN7V-46012 or Leave_GN7V-56203 or Leave_GN7V-55052 or Leave_GN7V-42682 or Leave_GN7V-54652 or Leave_GN7V-42395 or Leave_GN7V-59945 or Leave_GN7V-50206 or Leave_GN7V-55679

907. Leave_R_MYO-INOSITOL-1-PHOSPHATE-SYNTHASE-RXN_c
   Leave_D-glucopyranose-6-phosphate -> Leave_1-L-MYO-INOSITOL-1-P  (cytosol)
   Genes: Leave_GN7V-47587 or Leave_GN7V-55730 or Leave_GN7V-60501 or Leave_GN7V-61214

908. Leave_R_UDP-GLUCOSE-46-DEHYDRATASE-RXN_c
   Leave_CPD-12575 -> Leave_CPD-663 + Leave_WATER  (cytosol)
   Genes: Leave_GN7V-58243 or Leave_GN7V-51777 or Leave_GN7V-51058 or Leave_GN7V-44821 or Leave_GN7V-62664 or Leave_GN7V-61287 or Leave_GN7V-43432 or Leave_GN7V-52732 or Leave_GN7V-57008

909. Leave_R_3PGAREARR-RXN_c
   Leave_2-PG <-> Leave_G3P  (cytosol)
   Genes: Leave_GN7V-41742 or Leave_GN7V-62483 or Leave_GN7V-45448

910. Leave_R_RXN-15513_c
   Leave_2-PG <-> Leave_G3P  (cytosol)
   Genes: Leave_GN7V-53740 or Leave_GN7V-64313 or Leave_GN7V-57453 or Leave_GN7V-52938 or Leave_GN7V-59827 or Leave_GN7V-47764 or Leave_GN7V-47034 or Leave_GN7V-62483 or Leave_GN7V-41742 or Leave_GN7V-64842 or Leave_GN7V-66208

911. Leave_R_PHOSMANMUT-RXN_c
   Leave_MANNOSE-6P -> Leave_MANNOSE-1P  (cytosol)
   Genes: Leave_GN7V-42682 or Leave_GN7V-54652 or Leave_GN7V-42395 or Leave_GN7V-60768 or Leave_GN7V-63967

912. Leave_R_L-ARABINOKINASE-RXN_c
   Leave_ATP + Leave_L-ARABINOSE -> Leave_ADP + Leave_CPD-1825 + Leave_PROTON  (cytosol)
   Genes: Leave_GN7V-41944 or Leave_GN7V-56473

913. Leave_R_PNKIN-RXN_c
   Leave_ATP + Leave_PYRIDOXINE -> Leave_ADP + Leave_PROTON + Leave_PYRIDOXINE-5P  (cytosol)
   Genes: Leave_GN7V-42051 or Leave_GN7V-57000

914. Leave_R_PRPPSYN-RXN_c
   Leave_ATP + Leave_RIBOSE-5P -> Leave_AMP + Leave_PROTON + Leave_PRPP  (cytosol)
   Genes: Leave_GN7V-40519 or Leave_GN7V-40545 or Leave_GN7V-41199 or Leave_GN7V-42011 or Leave_GN7V-49448 or Leave_GN7V-52088 or Leave_GN7V-56598 or Leave_GN7V-61153

915. Leave_R_RXN490-3650_p
   Leave_Oxidized-ferredoxins + Leave_Photon + Leave_Plastocyanin-Reduced -> Leave_Oxidized-Plastocyanins + Leave_Reduced-ferredoxins  (compartment p)
   Genes: Leave_GN7V-64816 or Leave_GN7V-64885 or Leave_GN7V-64889 or Leave_GN7V-65223 or Leave_GN7V-65304 or Leave_GN7V-65416 or Leave_GN7V-65470 or Leave_GN7V-65473 or Leave_GN7V-65532 or Leave_GN7V-66552 or Leave_GN7V-66596 or Leave_GN7V-66956 or Leave_GN7V-67220 or Leave_GN7V-42304 or Leave_GN7V-44692 or Leave_GN7V-49984 or Leave_GN7V-52725 or Leave_GN7V-53595 or Leave_GN7V-55072 or Leave_GN7V-55275 or Leave_GN7V-60878 or Leave_GN7V-62209

916. Leave_R_PLASTOQUINOL--PLASTOCYANIN-REDUCTASE-RXN_p
   2 Leave_Oxidized-Plastocyanins + Leave_PLASTOQUINOL-1 + 2 Leave_PROTON -> Leave_PLASTOQUINONE + 2 Leave_Plastocyanin-Reduced + 4 Leave_Pumped-PROTON  (compartment p)
   Genes: Leave_GN7V-65891 or Leave_GN7V-42326 or Leave_GN7V-42645

917. Leave_R_NADPH_Dehydrogenase_p
   Leave_PLASTOQUINONE + 6 Leave_PROTON + 2 Leave_Reduced-ferredoxins -> 2 Leave_Oxidized-ferredoxins + Leave_PLASTOQUINOL-1 + 4 Leave_Pumped-PROTON  (compartment p)

918. Leave_R_PSII-RXN_p
   2 Leave_PLASTOQUINONE + 4 Leave_Photon + 2 Leave_WATER -> Leave_OXYGEN-MOLECULE + 2 Leave_PLASTOQUINOL-1  (compartment p)
   Genes: Leave_GN7V-64530 or Leave_GN7V-64663 or Leave_GN7V-64763 or Leave_GN7V-64770 or Leave_GN7V-64821 or Leave_GN7V-65222 or Leave_GN7V-65321 or Leave_GN7V-65447 or Leave_GN7V-65474 or Leave_GN7V-65535 or Leave_GN7V-65577 or Leave_GN7V-65621 or Leave_GN7V-65650 or Leave_GN7V-65834 or Leave_GN7V-67030 or Leave_GN7V-67033 or Leave_GN7V-67120 or Leave_GN7V-67225 or Leave_GN7V-67272 or Leave_GN7V-41723 or Leave_GN7V-44541 or Leave_GN7V-46422 or Leave_GN7V-50754 or Leave_GN7V-51367 or Leave_GN7V-54818 or Leave_GN7V-63928

919. Leave_R_Linolenoyl-ACP-desaturase_p
   Leave_Linoleoyl-ACPs + Leave_OXYGEN-MOLECULE + 2 Leave_PROTON + 2 Leave_Reduced-ferredoxins -> Leave_Linolenoyl-ACPs + 2 Leave_Oxidized-ferredoxins + 2 Leave_WATER  (compartment p)

920. Leave_R_Linoleoyl-ACP-hydrolase_p
   Leave_Linoleoyl-ACPs + Leave_WATER -> Leave_ACP + Leave_LINOLEIC_ACID + Leave_PROTON  (compartment p)

921. Leave_R_L-ASCORBATE-PEROXIDASE-RXN_p
   Leave_ASCORBATE + Leave_HYDROGEN-PEROXIDE + Leave_PROTON -> Leave_L-DEHYDRO-ASCORBATE + 2 Leave_WATER  (compartment p)
   Genes: Leave_GN7V-59729 or Leave_GN7V-41364

922. Leave_R_1.8.5.1-RXN_p
   2 Leave_GLUTATHIONE + Leave_L-DEHYDRO-ASCORBATE -> Leave_ASCORBATE + Leave_OXIDIZED-GLUTATHIONE + Leave_PROTON  (compartment p)
   Genes: Leave_GN7V-48942 or Leave_GN7V-52337 or Leave_GN7V-63623 or Leave_GN7V-64803 or Leave_GN7V-65178 or Leave_GN7V-65483 or Leave_GN7V-65850 or Leave_GN7V-65899 or Leave_GN7V-66048 or Leave_GN7V-66098 or Leave_GN7V-66117 or Leave_GN7V-66372 or Leave_GN7V-66404 or Leave_GN7V-66953 or Leave_GN7V-67173 or Leave_GN7V-63573

923. Leave_R_RXN-3521_p
   2 Leave_ASCORBATE + Leave_HYDROGEN-PEROXIDE + 2 Leave_PROTON -> 2 Leave_CPD-318 + 2 Leave_WATER  (compartment p)
   Genes: Leave_GN7V-64993 or Leave_GN7V-66229 or Leave_GN7V-66646 or Leave_GN7V-66899 or Leave_GN7V-67004 or Leave_GN7V-41364 or Leave_GN7V-41889 or Leave_GN7V-44035 or Leave_GN7V-46867 or Leave_GN7V-51371 or Leave_GN7V-51428 or Leave_GN7V-51969 or Leave_GN7V-53242 or Leave_GN7V-56637 or Leave_GN7V-57833 or Leave_GN7V-59729 or Leave_GN7V-61834 or Leave_GN7V-63811

924. Leave_R_RXN-3522_p
   2 Leave_CPD-318 + Leave_NADPH -> 2 Leave_ASCORBATE + Leave_NADP + Leave_PROTON  (compartment p)
   Genes: Leave_GN7V-44811 or Leave_GN7V-50498

925. Leave_R_RXN-7984_p
   Leave_ASCORBATE + Leave_CPD1F-133 + Leave_PROTON -> Leave_CPD1F-131 + Leave_L-DEHYDRO-ASCORBATE + Leave_WATER  (compartment p)
   Genes: Leave_GN7V-65985 or Leave_GN7V-66458 or Leave_GN7V-49579 or Leave_GN7V-62943

926. Leave_R_RXN-7979_p
   Leave_CPD1F-131 + Leave_NADPH + Leave_OXYGEN-MOLECULE + Leave_PROTON -> Leave_CPD1F-133 + Leave_NADP + Leave_WATER  (compartment p)
   Genes: Leave_GN7V-65084 or Leave_GN7V-65254 or Leave_GN7V-40637 or Leave_GN7V-42136 or Leave_GN7V-52084 or Leave_GN7V-52462 or Leave_GN7V-52835 or Leave_GN7V-55112 or Leave_GN7V-55376 or Leave_GN7V-55781 or Leave_GN7V-59812 or Leave_GN7V-62904 or Leave_GN7V-64166

927. Leave_R_RXN-1827_p
   2 Leave_STARCH + Leave_WATER -> Leave_MALTOSE  (compartment p)
   Genes: Leave_GN7V-63372 or Leave_GN7V-53388 or Leave_GN7V-45508 or Leave_GN7V-44862 or Leave_GN7V-47990 or Leave_GN7V-62110 or Leave_GN7V-55696 or Leave_GN7V-49369 or Leave_GN7V-49241 or Leave_GN7V-60751 or Leave_GN7V-48712 or Leave_GN7V-48357 or Leave_GN7V-47031 or Leave_GN7V-54259 or Leave_GN7V-54763 or Leave_GN7V-42020 or Leave_GN7V-53632 or Leave_GN7V-47243 or Leave_GN7V-58915

928. Leave_R_RXN-9548_p
   Leave_Stearoyl-ACPs + Leave_WATER -> Leave_ACP + Leave_PROTON + Leave_STEARIC_ACID  (compartment p)

929. Leave_R_Linoleoyl-ACP-desaturase_p
   Leave_OXYGEN-MOLECULE + Leave_Oleoyl-ACPs + 2 Leave_PROTON + 2 Leave_Reduced-ferredoxins -> Leave_Linoleoyl-ACPs + 2 Leave_Oxidized-ferredoxins + 2 Leave_WATER  (compartment p)

930. Leave_R_RXN-9549_p
   Leave_Palmitoyl-ACPs + Leave_WATER -> Leave_ACP + Leave_PALMITATE + Leave_PROTON  (compartment p)
   Genes: Leave_GN7V-66555

931. Leave_R_OROTPDECARB-RXN_p
   Leave_OROTIDINE-5-PHOSPHATE + Leave_PROTON -> Leave_CARBON-DIOXIDE + Leave_UMP  (compartment p)
   Genes: Leave_GN7V-65730 or Leave_GN7V-47880 or Leave_GN7V-50831 or Leave_GN7V-51377 or Leave_GN7V-57705 or Leave_GN7V-59686

932. Leave_R_UMPKI-RXN_p
   Leave_ATP + Leave_UMP -> Leave_ADP + Leave_UDP  (compartment p)
   Genes: Leave_GN7V-54701 or Leave_GN7V-57850

933. Leave_R_UDPKIN-RXN_p
   Leave_ATP + Leave_UDP -> Leave_ADP + Leave_UTP  (compartment p)
   Genes: Leave_GN7V-52215 or Leave_GN7V-45814 or Leave_GN7V-63860 or Leave_GN7V-56959

934. Leave_R_PROLINE-MULTI_p
   Leave_ATP + Leave_GLT + Leave_NADPH + Leave_PROTON -> Leave_ADP + Leave_L-GLUTAMATE_GAMMA-SEMIALDEHYDE + Leave_NADP + Leave_Pi  (compartment p)

935. Leave_R_SPONTPRO-RXN_p
   Leave_L-DELTA1-PYRROLINE_5-CARBOXYLATE + Leave_PROTON + Leave_WATER <-> Leave_L-GLUTAMATE_GAMMA-SEMIALDEHYDE  (compartment p)

936. Leave_R_PYRROLINECARBREDUCT-RXN-NADP_p
   Leave_L-DELTA1-PYRROLINE_5-CARBOXYLATE + Leave_NADPH + 2 Leave_PROTON -> Leave_NADP + Leave_PRO  (compartment p)
   Genes: Leave_GN7V-47126 or Leave_GN7V-56268

937. Leave_R_RXN-5282_p
   Leave_Mg-PROTOPORPHYRIN-MONOMETHYL-ESTER + Leave_NADPH + Leave_OXYGEN-MOLECULE + Leave_PROTON -> Leave_13-HYDROXY-MAGNESIUM-PROTOPORP + Leave_NADP + Leave_WATER  (compartment p)
   Genes: Leave_GN7V-65070 or Leave_GN7V-67011 or Leave_GN7V-47932 or Leave_GN7V-64080

938. Leave_R_RXN-5283_p
   Leave_13-HYDROXY-MAGNESIUM-PROTOPORP + Leave_NADPH + Leave_OXYGEN-MOLECULE + Leave_PROTON -> Leave_131-OXO-MAGNESIUM-PROTOPORPHYRIN-IX-13-M + Leave_NADP + 2 Leave_WATER  (compartment p)
   Genes: Leave_GN7V-65070 or Leave_GN7V-67011 or Leave_GN7V-47932 or Leave_GN7V-64080

939. Leave_R_RXN-5284_p
   Leave_131-OXO-MAGNESIUM-PROTOPORPHYRIN-IX-13-M + Leave_NADPH + Leave_OXYGEN-MOLECULE -> Leave_DIVINYL-PROTOCHLOROPHYLLIDE-A + Leave_NADP + 2 Leave_WATER  (compartment p)
   Genes: Leave_GN7V-65070 or Leave_GN7V-67011 or Leave_GN7V-47932 or Leave_GN7V-64080

940. Leave_R_RXN1F-72_p
   Leave_DIVINYL-PROTOCHLOROPHYLLIDE-A + Leave_NADPH + Leave_PROTON -> Leave_MONO-VINYL-PROTOCHLOROPHYLLIDE-A + Leave_NADP  (compartment p)

941. Leave_R_RXN1F-10_p
   Leave_MONO-VINYL-PROTOCHLOROPHYLLIDE-A + Leave_NADPH + Leave_PROTON -> Leave_CHLOROPHYLLIDE-A + Leave_NADP  (compartment p)
   Genes: Leave_GN7V-61955 or Leave_GN7V-63065 or Leave_GN7V-46454

942. Leave_R_RXN-7676_p
   Leave_CHLOROPHYLLIDE-A + Leave_NADPH + Leave_OXYGEN-MOLECULE + 2 Leave_PROTON -> Leave_CPD-7015 + Leave_NADP + Leave_WATER  (compartment p)
   Genes: Leave_GN7V-45673 or Leave_GN7V-48871 or Leave_GN7V-51149 or Leave_GN7V-59185 or Leave_GN7V-61387

943. Leave_R_RXN-7677_p
   Leave_CPD-7015 + Leave_NADPH + Leave_OXYGEN-MOLECULE + Leave_PROTON -> Leave_CPD-7014 + Leave_NADP + 2 Leave_WATER  (compartment p)
   Genes: Leave_GN7V-45673 or Leave_GN7V-48871 or Leave_GN7V-51149 or Leave_GN7V-59185 or Leave_GN7V-61387

944. Leave_R_RXN-7674_p
   Leave_CPD-7014 + Leave_PHYTYL-PYROPHOSPHATE + Leave_PROTON -> Leave_CHLOROPHYLL-B + Leave_PPI  (compartment p)

945. Leave_R_RXN0-5114_p
   Leave_3-P-SERINE + Leave_WATER -> Leave_Pi + Leave_SER  (compartment p)
   Genes: Leave_GN7V-61152 or Leave_GN7V-64505

946. Leave_R_SERINE-O-ACETTRAN-RXN_p
   Leave_ACETYL-COA + Leave_SER -> Leave_ACETYLSERINE + Leave_CO-A  (compartment p)
   Genes: Leave_GN7V-44308 or Leave_GN7V-44907 or Leave_GN7V-51161 or Leave_GN7V-52357 or Leave_GN7V-53129 or Leave_GN7V-54891 or Leave_GN7V-55149 or Leave_GN7V-57443 or Leave_GN7V-62125 or Leave_GN7V-63283 or Leave_GN7V-63617 or Leave_GN7V-63880

947. Leave_R_ACSERLY-RXN_p
   Leave_ACETYLSERINE + Leave_HS -> Leave_ACET + Leave_CYS + Leave_PROTON  (compartment p)
   Genes: Leave_GN7V-50667 or Leave_GN7V-42479 or Leave_GN7V-51730 or Leave_GN7V-63511 or Leave_GN7V-57535 or Leave_GN7V-44668 or Leave_GN7V-56155 or Leave_GN7V-49692 or Leave_GN7V-42488 or Leave_GN7V-63010 or Leave_GN7V-52588 or Leave_GN7V-63498 or Leave_GN7V-47216 or Leave_GN7V-42587 or Leave_GN7V-47574 or Leave_GN7V-54571 or Leave_GN7V-56201 or Leave_GN7V-48837 or Leave_GN7V-58988

948. Leave_R_RXN-7903_p
   Leave_OXYGEN-MOLECULE + 2 Leave_PROTON + 2 Leave_Reduced-ferredoxins + Leave_Stearoyl-ACPs -> Leave_Oleoyl-ACPs + 2 Leave_Oxidized-ferredoxins + 2 Leave_WATER  (compartment p)

949. Leave_R_RXN1F-20_p
   Leave_ATP + Leave_Mg+2 + Leave_PROTOPORPHYRIN_IX + Leave_WATER -> Leave_ADP + Leave_Mg-PROTOPORPHYRIN + 3 Leave_PROTON + Leave_Pi  (compartment p)
   Genes: Leave_GN7V-42998 or Leave_GN7V-47184 or Leave_GN7V-47678 or Leave_GN7V-50214 or Leave_GN7V-51355 or Leave_GN7V-53438 or Leave_GN7V-56962 or Leave_GN7V-58834 or Leave_GN7V-59948 or Leave_GN7V-63381 or Leave_GN7V-64120

950. Leave_R_RXN-Mg-PROTOPORPHYRIN-METHYLESTER-SYN_p
   Leave_Mg-PROTOPORPHYRIN + Leave_S-ADENOSYLMETHIONINE -> Leave_ADENOSYL-HOMO-CYS + Leave_Mg-PROTOPORPHYRIN-MONOMETHYL-ESTER  (compartment p)
   Genes: Leave_GN7V-66228 or Leave_GN7V-61878 or Leave_GN7V-63594

951. Leave_R_RXN-7978_p
   Leave_CPD1F-130 + Leave_NADPH + Leave_OXYGEN-MOLECULE + Leave_PROTON -> Leave_CPD1F-131 + Leave_NADP + Leave_WATER  (compartment p)
   Genes: Leave_GN7V-65084 or Leave_GN7V-65254 or Leave_GN7V-40637 or Leave_GN7V-42136 or Leave_GN7V-52084 or Leave_GN7V-52462 or Leave_GN7V-52835 or Leave_GN7V-55112 or Leave_GN7V-55376 or Leave_GN7V-55781 or Leave_GN7V-59812 or Leave_GN7V-62904 or Leave_GN7V-64166

952. Leave_R_RXN-7985_p
   Leave_ASCORBATE + Leave_CPD1F-131 + Leave_PROTON -> Leave_CPD1F-130 + Leave_L-DEHYDRO-ASCORBATE + Leave_WATER  (compartment p)
   Genes: Leave_GN7V-65985 or Leave_GN7V-66458 or Leave_GN7V-49579 or Leave_GN7V-62943

953. Leave_R_RXN-9523_p
   Leave_Hexanoyl-ACPs + Leave_MALONYL-ACP + Leave_PROTON -> Leave_3-Oxo-octanoyl-ACPs + Leave_ACP + Leave_CARBON-DIOXIDE  (compartment p)
   Genes: Leave_GN7V-56671 or Leave_GN7V-63542 or Leave_GN7V-67204

954. Leave_R_RXN-9524_p
   Leave_3-Oxo-octanoyl-ACPs + Leave_NADPH + Leave_PROTON -> Leave_3-Hydroxy-octanoyl-ACPs + Leave_NADP  (compartment p)

955. Leave_R_4.2.1.59-RXN_p
   Leave_3-Hydroxy-octanoyl-ACPs -> Leave_2-Octenoyl-ACPs + Leave_WATER  (compartment p)

956. Leave_R_RXN-9659_p
   Leave_2-Octenoyl-ACPs + Leave_NADH + Leave_PROTON -> Leave_NAD + Leave_Octanoyl-ACPs  (compartment p)
   Genes: Leave_GN7V-46389 or Leave_GN7V-45053 or Leave_GN7V-40755 or Leave_GN7V-51787

957. Leave_R_RXN-9527_p
   Leave_MALONYL-ACP + Leave_Octanoyl-ACPs + Leave_PROTON -> Leave_3-oxo-decanoyl-ACPs + Leave_ACP + Leave_CARBON-DIOXIDE  (compartment p)
   Genes: Leave_GN7V-56671 or Leave_GN7V-63542 or Leave_GN7V-67204

958. Leave_R_RXN-9528_p
   Leave_3-oxo-decanoyl-ACPs + Leave_NADPH + Leave_PROTON -> Leave_Beta-hydroxydecanoyl-ACPs + Leave_NADP  (compartment p)

959. Leave_R_RXN-9655_p
   Leave_Beta-hydroxydecanoyl-ACPs -> Leave_Trans-D2-decenoyl-ACPs + Leave_WATER  (compartment p)

960. Leave_R_RXN-9660_p
   Leave_NADH + Leave_PROTON + Leave_Trans-D2-decenoyl-ACPs -> Leave_Decanoyl-ACPs + Leave_NAD  (compartment p)
   Genes: Leave_GN7V-46389 or Leave_GN7V-45053 or Leave_GN7V-40755 or Leave_GN7V-51787

961. Leave_R_RXN-9531_p
   Leave_Decanoyl-ACPs + Leave_MALONYL-ACP + Leave_PROTON -> Leave_3-oxo-dodecanoyl-ACPs + Leave_ACP + Leave_CARBON-DIOXIDE  (compartment p)
   Genes: Leave_GN7V-56671 or Leave_GN7V-63542 or Leave_GN7V-67204

962. Leave_R_RXN-9532_p
   Leave_3-oxo-dodecanoyl-ACPs + Leave_NADPH + Leave_PROTON -> Leave_NADP + Leave_R-3-hydroxydodecanoyl-ACPs  (compartment p)

963. Leave_R_RXN-9533_p
   Leave_R-3-hydroxydodecanoyl-ACPs -> Leave_Dodec-2-enoyl-ACPs + Leave_WATER  (compartment p)

964. Leave_R_RXN-9661_p
   Leave_Dodec-2-enoyl-ACPs + Leave_NADH + Leave_PROTON -> Leave_Dodecanoyl-ACPs + Leave_NAD  (compartment p)
   Genes: Leave_GN7V-46389 or Leave_GN7V-45053 or Leave_GN7V-40755 or Leave_GN7V-51787

965. Leave_R_RXN-9535_p
   Leave_Dodecanoyl-ACPs + Leave_MALONYL-ACP + Leave_PROTON -> Leave_3-oxo-myristoyl-ACPs + Leave_ACP + Leave_CARBON-DIOXIDE  (compartment p)
   Genes: Leave_GN7V-56671 or Leave_GN7V-63542 or Leave_GN7V-67204

966. Leave_R_RXN-9536_p
   Leave_3-oxo-myristoyl-ACPs + Leave_NADPH + Leave_PROTON -> Leave_NADP + Leave_R-3-hydroxymyristoyl-ACPs  (compartment p)

967. Leave_R_RXN-9537_p
   Leave_R-3-hydroxymyristoyl-ACPs -> Leave_Tetradec-2-enoyl-ACPs + Leave_WATER  (compartment p)

968. Leave_R_RXN-9662_p
   Leave_NADH + Leave_PROTON + Leave_Tetradec-2-enoyl-ACPs -> Leave_Myristoyl-ACPs + Leave_NAD  (compartment p)
   Genes: Leave_GN7V-46389 or Leave_GN7V-45053 or Leave_GN7V-40755 or Leave_GN7V-51787

969. Leave_R_RXN-9539_p
   Leave_MALONYL-ACP + Leave_Myristoyl-ACPs + Leave_PROTON -> Leave_3-oxo-palmitoyl-ACPs + Leave_ACP + Leave_CARBON-DIOXIDE  (compartment p)
   Genes: Leave_GN7V-56671 or Leave_GN7V-63542 or Leave_GN7V-67204

970. Leave_R_RXN-9540_p
   Leave_3-oxo-palmitoyl-ACPs + Leave_NADPH + Leave_PROTON -> Leave_NADP + Leave_R-3-Hydroxypalmitoyl-ACPs  (compartment p)

971. Leave_R_4.2.1.61-RXN_p
   Leave_R-3-Hydroxypalmitoyl-ACPs -> Leave_2-Hexadecenoyl-ACPs + Leave_WATER  (compartment p)

972. Leave_R_RXN-9663_p
   Leave_2-Hexadecenoyl-ACPs + Leave_NADH + Leave_PROTON -> Leave_NAD + Leave_Palmitoyl-ACPs  (compartment p)
   Genes: Leave_GN7V-46389 or Leave_GN7V-45053 or Leave_GN7V-40755 or Leave_GN7V-51787

973. Leave_R_RXN-9635_p
   Leave_NADH + Leave_Octadec-2-enoyl-ACPs + Leave_PROTON -> Leave_NAD + Leave_Stearoyl-ACPs  (compartment p)
   Genes: Leave_GN7V-46389 or Leave_GN7V-45053 or Leave_GN7V-40755 or Leave_GN7V-51787

974. Leave_R_RXN-9658_p
   Leave_Hex-2-enoyl-ACPs + Leave_NADH + Leave_PROTON -> Leave_Hexanoyl-ACPs + Leave_NAD  (compartment p)
   Genes: Leave_GN7V-46389 or Leave_GN7V-45053 or Leave_GN7V-40755 or Leave_GN7V-51787

975. Leave_R_RXN0-1461_p
   Leave_COPROPORPHYRINOGEN_III + Leave_OXYGEN-MOLECULE + 2 Leave_PROTON -> 2 Leave_CARBON-DIOXIDE + Leave_PROTOPORPHYRINOGEN + 2 Leave_WATER  (compartment p)
   Genes: Leave_GN7V-53535

976. Leave_R_PROTOPORGENOXI-RXN_p
   3 Leave_OXYGEN-MOLECULE + Leave_PROTOPORPHYRINOGEN -> 3 Leave_HYDROGEN-PEROXIDE + Leave_PROTOPORPHYRIN_IX  (compartment p)
   Genes: Leave_GN7V-66107 or Leave_GN7V-43672 or Leave_GN7V-55416 or Leave_GN7V-57197

977. Leave_R_RXN0-884-NADP_p
   Leave_HYDROXY-METHYL-BUTENYL-DIP + Leave_NADPH + Leave_PROTON -> Leave_CPD-4211 + Leave_NADP + Leave_WATER  (compartment p)
   Genes: Leave_GN7V-51486 or Leave_GN7V-58447

978. Leave_R_GPPSYN-RXN_p
   Leave_CPD-4211 + Leave_DELTA3-ISOPENTENYL-PP -> Leave_GERANYL-PP + Leave_PPI  (compartment p)
   Genes: Leave_GN7V-64966 or Leave_GN7V-42704 or Leave_GN7V-44331 or Leave_GN7V-45670 or Leave_GN7V-45865 or Leave_GN7V-50648 or Leave_GN7V-56020 or Leave_GN7V-60540 or Leave_GN7V-60750

979. Leave_R_IPPISOM-RXN_p
   Leave_DELTA3-ISOPENTENYL-PP <-> Leave_CPD-4211  (compartment p)
   Genes: Leave_GN7V-65186 or Leave_GN7V-40787 or Leave_GN7V-52738

980. Leave_R_RXN0-884-NAD_p
   Leave_HYDROXY-METHYL-BUTENYL-DIP + Leave_NADH + Leave_PROTON -> Leave_CPD-4211 + Leave_NAD + Leave_WATER  (compartment p)
   Genes: Leave_GN7V-51486 or Leave_GN7V-58447

981. Leave_R_SULFATE-ADENYLYLTRANS-RXN_p
   Leave_ATP + Leave_PROTON + Leave_SULFATE -> Leave_APS + Leave_PPI  (compartment p)
   Genes: Leave_GN7V-45513 or Leave_GN7V-49196 or Leave_GN7V-48687 or Leave_GN7V-45934

982. Leave_R_SULFITE-REDUCTASE-FERREDOXIN-RXN_p
   8 Leave_PROTON + 6 Leave_Reduced-ferredoxins + Leave_SO3 -> Leave_HS + 6 Leave_Oxidized-ferredoxins + 3 Leave_WATER  (compartment p)
   Genes: Leave_GN7V-41969 or Leave_GN7V-46385

983. Leave_R_UROGENDECARBOX-RXN_p
   4 Leave_PROTON + Leave_UROPORPHYRINOGEN-III -> 4 Leave_CARBON-DIOXIDE + Leave_COPROPORPHYRINOGEN_III  (compartment p)
   Genes: Leave_GN7V-57544 or Leave_GN7V-43289 or Leave_GN7V-54253 or Leave_GN7V-54443

984. Leave_R_RXN-961_p
   Leave_D-RIBULOSE-15-P2 + Leave_OXYGEN-MOLECULE -> Leave_CPD-67 + Leave_G3P + 2 Leave_PROTON  (compartment p)

985. Leave_R_HISTAMINOTRANS-RXN_p
   Leave_GLT + Leave_IMIDAZOLE-ACETOL-P -> Leave_2-KETOGLUTARATE + Leave_L-HISTIDINOL-P  (compartment p)
   Genes: Leave_GN7V-50429

986. Leave_R_PREPHENATE-TRANSAMINE-RXN_p
   Leave_2-KETOGLUTARATE + Leave_CPD-659 <-> Leave_GLT + Leave_PREPHENATE  (compartment p)
   Genes: Leave_GN7V-55492 or Leave_GN7V-63780 or Leave_GN7V-48344 or Leave_GN7V-50509 or Leave_GN7V-62172 or Leave_GN7V-48800

987. Leave_R_N-ACETYLTRANSFER-RXN_p
   Leave_ACETYL-COA + Leave_GLT -> Leave_ACETYL-GLU + Leave_CO-A + Leave_PROTON  (compartment p)
   Genes: Leave_GN7V-51446 or Leave_GN7V-61709 or Leave_GN7V-55757 or Leave_GN7V-60143 or Leave_GN7V-53967 or Leave_GN7V-41618 or Leave_GN7V-55969 or Leave_GN7V-66797

988. Leave_R_CHORISMATEMUT-RXN_p
   Leave_CHORISMATE <-> Leave_PREPHENATE  (compartment p)
   Genes: Leave_GN7V-45275 or Leave_GN7V-45615 or Leave_GN7V-46501 or Leave_GN7V-48809 or Leave_GN7V-52517 or Leave_GN7V-54594 or Leave_GN7V-55406 or Leave_GN7V-58256 or Leave_GN7V-63093 or Leave_GN7V-64424

989. Leave_R_SHIKIMATE-KINASE-RXN_p
   Leave_ATP + Leave_SHIKIMATE -> Leave_ADP + Leave_PROTON + Leave_SHIKIMATE-5P  (compartment p)
   Genes: Leave_GN7V-65606 or Leave_GN7V-45203 or Leave_GN7V-45384 or Leave_GN7V-49437 or Leave_GN7V-60907 or Leave_GN7V-64216

990. Leave_R_UROGENIIISYN-RXN_p
   Leave_HYDROXYMETHYLBILANE -> Leave_UROPORPHYRINOGEN-III + Leave_WATER  (compartment p)
   Genes: Leave_GN7V-57424 or Leave_GN7V-58710

991. Leave_R_RXN-9634_p
   Leave_R-3-hydroxystearoyl-ACPs -> Leave_Octadec-2-enoyl-ACPs + Leave_WATER  (compartment p)

992. Leave_R_ASPARTATEKIN-RXN_p
   Leave_ATP + Leave_L-ASPARTATE -> Leave_ADP + Leave_L-BETA-ASPARTYL-P  (compartment p)
   Genes: Leave_GN7V-42560 or Leave_GN7V-43545 or Leave_GN7V-44712 or Leave_GN7V-49052 or Leave_GN7V-54425 or Leave_GN7V-60591 or Leave_GN7V-64126

993. Leave_R_CMPKI-RXN_p
   Leave_ATP + Leave_CMP -> Leave_ADP + Leave_CDP  (compartment p)
   Genes: Leave_GN7V-54701 or Leave_GN7V-57850

994. Leave_R_GLY3KIN-RXN_p
   Leave_ATP + Leave_GLYCERATE -> Leave_ADP + Leave_G3P + Leave_PROTON  (compartment p)
   Genes: Leave_GN7V-41514 or Leave_GN7V-45904

995. Leave_R_PHOSPHORIBULOKINASE-RXN_p
   Leave_ATP + Leave_RIBULOSE-5P -> Leave_ADP + Leave_D-RIBULOSE-15-P2 + Leave_PROTON  (compartment p)
   Genes: Leave_GN7V-45042 or Leave_GN7V-46588

996. Leave_R_AICARSYN-RXN_p
   Leave_P-RIBOSYL-4-SUCCCARB-AMINOIMIDAZOLE -> Leave_AICAR + Leave_FUM  (compartment p)
   Genes: Leave_GN7V-46458 or Leave_GN7V-54955 or Leave_GN7V-64295

997. Leave_R_RIB5PISOM-RXN_p
   Leave_RIBOSE-5P <-> Leave_RIBULOSE-5P  (compartment p)
   Genes: Leave_GN7V-65029 or Leave_GN7V-65221 or Leave_GN7V-65586 or Leave_GN7V-44832 or Leave_GN7V-49691 or Leave_GN7V-49897 or Leave_GN7V-51962 or Leave_GN7V-57111

998. Leave_R_RIBULP3EPIM-RXN_p
   Leave_RIBULOSE-5P <-> Leave_XYLULOSE-5-PHOSPHATE  (compartment p)
   Genes: Leave_GN7V-41309 or Leave_GN7V-41776 or Leave_GN7V-44965 or Leave_GN7V-61836

999. Leave_R_RXN-9520_p
   Leave_R-3-hydroxyhexanoyl-ACPs -> Leave_Hex-2-enoyl-ACPs + Leave_WATER  (compartment p)

1000. Leave_R_IMIDPHOSDEHYD-RXN_p
   Leave_D-ERYTHRO-IMIDAZOLE-GLYCEROL-P -> Leave_IMIDAZOLE-ACETOL-P + Leave_WATER  (compartment p)
   Genes: Leave_GN7V-43656 or Leave_GN7V-46424 or Leave_GN7V-59941

1001. Leave_R_CELLULOSE-SYNTHASE-UDP-FORMING-RXN_c
   Leave_UDP-GLUCOSE -> Leave_CELLULOSE + Leave_PROTON + Leave_UDP  (cytosol)
   Genes: Leave_GN7V-65475 or Leave_GN7V-41012 or Leave_GN7V-41082 or Leave_GN7V-42567 or Leave_GN7V-42790 or Leave_GN7V-44026 or Leave_GN7V-44174 or Leave_GN7V-44503 or Leave_GN7V-44858 or Leave_GN7V-44897 or Leave_GN7V-45176 or Leave_GN7V-45179 or Leave_GN7V-45264 or Leave_GN7V-45639 or Leave_GN7V-45903 or Leave_GN7V-46533 or Leave_GN7V-46755 or Leave_GN7V-46950 or Leave_GN7V-47758 or Leave_GN7V-47877 or Leave_GN7V-48070 or Leave_GN7V-48115 or Leave_GN7V-48358 or Leave_GN7V-48919 or Leave_GN7V-49792 or Leave_GN7V-50888 or Leave_GN7V-51037 or Leave_GN7V-51192 or Leave_GN7V-53794 or Leave_GN7V-53955 or Leave_GN7V-53987 or Leave_GN7V-54811 or Leave_GN7V-55070 or Leave_GN7V-55747 or Leave_GN7V-56222 or Leave_GN7V-56713 or Leave_GN7V-57147 or Leave_GN7V-57756 or Leave_GN7V-57979 or Leave_GN7V-58575 or Leave_GN7V-58597 or Leave_GN7V-59794 or Leave_GN7V-60258 or Leave_GN7V-60543 or Leave_GN7V-60598 or Leave_GN7V-61318 or Leave_GN7V-62414 or Leave_GN7V-62938 or Leave_GN7V-62964 or Leave_GN7V-63045 or Leave_GN7V-63252 or Leave_GN7V-63476 or Leave_GN7V-63528

1002. Leave_R_DIAMINOPIMEPIM-RXN_p
   Leave_LL-DIAMINOPIMELATE <-> Leave_MESO-DIAMINOPIMELATE  (compartment p)
   Genes: Leave_GN7V-56552 or Leave_GN7V-62720

1003. Leave_R_IPPISOM-RXN_c
   Leave_DELTA3-ISOPENTENYL-PP <-> Leave_CPD-4211  (cytosol)
   Genes: Leave_GN7V-65186 or Leave_GN7V-40787 or Leave_GN7V-52738

1004. Leave_R_PHENYLALANINE-AMMONIA-LYASE-RXN_c
   Leave_PHE -> Leave_AMMONIUM + Leave_CPD-674  (cytosol)
   Genes: Leave_GN7V-43974 or Leave_GN7V-44073 or Leave_GN7V-49999 or Leave_GN7V-53008 or Leave_GN7V-55390 or Leave_GN7V-61343 or Leave_GN7V-63379 or Leave_GN7V-63870

1005. Leave_R_PHOSPHOGLUCMUT-RXN_p
   Leave_GLC-1-P <-> Leave_GLC-6-P  (compartment p)
   Genes: Leave_GN7V-50206 or Leave_GN7V-55679

1006. Leave_R_PHOSPHOMEVALONATE-KINASE-RXN_x
   Leave_ATP + Leave_CPD-499 -> Leave_ADP + Leave_CPD-641  (compartment x)
   Genes: Leave_GN7V-52565 or Leave_GN7V-63151

1007. Leave_R_DIPHOSPHOMEVALONTE-DECARBOXYLASE-RXN_x
   Leave_ATP + Leave_CPD-641 -> Leave_ADP + Leave_CARBON-DIOXIDE + Leave_DELTA3-ISOPENTENYL-PP + Leave_Pi  (compartment x)
   Genes: Leave_GN7V-40834 or Leave_GN7V-63310

1008. Leave_R_IPPISOM-RXN_x
   Leave_DELTA3-ISOPENTENYL-PP <-> Leave_CPD-4211  (compartment x)
   Genes: Leave_GN7V-65186 or Leave_GN7V-40787 or Leave_GN7V-52738

1009. Leave_R_PRAISOM-RXN_p
   Leave_N-5-PHOSPHORIBOSYL-ANTHRANILATE <-> Leave_CARBOXYPHENYLAMINO-DEOXYRIBULOSE-P  (compartment p)
   Genes: Leave_GN7V-46890 or Leave_GN7V-47929

1010. Leave_R_RXN-14047_c
   Leave_CIT -> Leave_THREO-DS-ISO-CITRATE  (cytosol)
   Genes: Leave_GN7V-65505 or Leave_GN7V-65581 or Leave_GN7V-66543 or Leave_GN7V-66916 or Leave_GN7V-60027 or Leave_GN7V-52038 or Leave_GN7V-56776 or Leave_GN7V-58050 or Leave_GN7V-55513 or Leave_GN7V-42623 or Leave_GN7V-46281 or Leave_GN7V-54208 or Leave_GN7V-56050 or Leave_GN7V-58920

1011. Leave_R_RXN-14301_c
   Leave_MET -> Leave_CPD-15056 + Leave_CPD-7671 + Leave_PROTON  (cytosol)
   Genes: Leave_GN7V-46373 or Leave_GN7V-57871 or Leave_GN7V-42135 or Leave_GN7V-64903 or Leave_GN7V-66305

1012. Leave_R_RXN-15121_c
   Leave_CPD-15056 -> Leave_CPD-16013  (cytosol)

1013. Leave_R_RXN-15125_c
   Leave_SER -> Leave_2-AMINOACRYLATE + Leave_PROTON + Leave_WATER  (cytosol)
   Genes: Leave_GN7V-64301 or Leave_GN7V-57026

1014. Leave_R_RXN-15124_c
   Leave_2-AMINOACRYLATE -> Leave_CPD-16015  (cytosol)

1015. Leave_R_RXN0-6491_c
   Leave_DI-H-OROTATE + Leave_Ubiquinones -> Leave_OROTATE + Leave_Ubiquinols  (cytosol)
   Genes: Leave_GN7V-51930 or Leave_GN7V-62675

1016. Leave_R_RXNQT-4305_c
   Leave_L-GAMMA-GLUTAMYLCYSTEINE -> Leave_5-OXOPROLINE + Leave_CYS  (cytosol)

1017. Leave_R_THYMIDYLATESYN-RXN_m
   Leave_DUMP + Leave_METHYLENE-THF -> Leave_DIHYDROFOLATE + Leave_TMP  (mitochondrion)
   Genes: Leave_GN7V-54769 or Leave_GN7V-59039 or Leave_GN7V-62268 or Leave_GN7V-62526 or Leave_G-7081

1018. Leave_R_DIHYDROFOLATEREDUCT-RXN_m
   Leave_DIHYDROFOLATE + Leave_NADPH + Leave_PROTON -> Leave_NADP + Leave_THF  (mitochondrion)
   Genes: Leave_G-7081 or Leave_GN7V-65138 or Leave_GN7V-66144 or Leave_GN7V-67142 or Leave_GN7V-62526 or Leave_GN7V-59039 or Leave_GN7V-54769 or Leave_GN7V-62268 or Leave_G-7081

1019. Leave_R_ISOCITDEH-RXN_m
   Leave_NADP + Leave_THREO-DS-ISO-CITRATE <-> Leave_2-KETOGLUTARATE + Leave_CARBON-DIOXIDE + Leave_NADPH  (mitochondrion)
   Genes: Leave_GN7V-41191 or Leave_GN7V-41964 or Leave_GN7V-49349 or Leave_GN7V-50896 or Leave_GN7V-54368 or Leave_GN7V-59138

1020. Leave_R_2OXOGLUTARATEDEH-RXN_m
   Leave_2-KETOGLUTARATE + Leave_CO-A + Leave_NAD -> Leave_CARBON-DIOXIDE + Leave_NADH + Leave_SUC-COA  (mitochondrion)

1021. Leave_R_MALATE-DEH-RXN_m
   Leave_MAL + Leave_NAD <-> Leave_NADH + Leave_OXALACETIC_ACID + Leave_PROTON  (mitochondrion)
   Genes: Leave_GN7V-64411 or Leave_GN7V-63744 or Leave_GN7V-62670 or Leave_GN7V-61234 or Leave_GN7V-60222 or Leave_GN7V-58493 or Leave_GN7V-55246 or Leave_GN7V-52413 or Leave_GN7V-51674 or Leave_GN7V-43584 or Leave_GN7V-43515 or Leave_GN7V-41749 or Leave_GN7V-41749 or Leave_GN7V-43515 or Leave_GN7V-43584 or Leave_GN7V-51674 or Leave_GN7V-52413 or Leave_GN7V-55246 or Leave_GN7V-58493 or Leave_GN7V-60222 or Leave_GN7V-61234 or Leave_GN7V-62670 or Leave_GN7V-63744 or Leave_GN7V-64411

1022. Leave_R_NADH-DEHYDROG-A-RXN_m
   Leave_NADH + 5 Leave_PROTON + Leave_Ubiquinones -> Leave_NAD + 4 Leave_Pumped-PROTON + Leave_Ubiquinols  (mitochondrion)
   Genes: Leave_GN7V-61469 or Leave_GN7V-43324 or Leave_GN7V-51945 or Leave_GN7V-53195 or Leave_GN7V-51519 or Leave_GN7V-60364 or Leave_GN7V-64605 or Leave_GN7V-64651 or Leave_GN7V-64700 or Leave_GN7V-64736 or Leave_GN7V-64766 or Leave_GN7V-64956 or Leave_GN7V-65924 or Leave_GN7V-66134 or Leave_GN7V-66148 or Leave_GN7V-66244 or Leave_GN7V-66433 or Leave_GN7V-66604 or Leave_GN7V-66760 or Leave_GN7V-66990 or Leave_GN7V-67019 or Leave_GN7V-67251 or Leave_GN7V-41811 or Leave_GN7V-41976 or Leave_GN7V-42149 or Leave_GN7V-42166 or Leave_GN7V-42450 or Leave_GN7V-42641 or Leave_GN7V-42824 or Leave_GN7V-42862 or Leave_GN7V-43091 or Leave_GN7V-43140 or Leave_GN7V-44101 or Leave_GN7V-44337 or Leave_GN7V-44580 or Leave_GN7V-44741 or Leave_GN7V-44991 or Leave_GN7V-45258 or Leave_GN7V-45525 or Leave_GN7V-45899 or Leave_GN7V-46053 or Leave_GN7V-46084 or Leave_GN7V-46600 or Leave_GN7V-47457 or Leave_GN7V-47583 or Leave_GN7V-48293 or Leave_GN7V-48671 or Leave_GN7V-50341 or Leave_GN7V-51214 or Leave_GN7V-51373 or Leave_GN7V-52547 or Leave_GN7V-52715 or Leave_GN7V-52918 or Leave_GN7V-53909 or Leave_GN7V-53974 or Leave_GN7V-54144 or Leave_GN7V-55921 or Leave_GN7V-56269 or Leave_GN7V-56512 or Leave_GN7V-56885 or Leave_GN7V-57916 or Leave_GN7V-57946 or Leave_GN7V-58072 or Leave_GN7V-58407 or Leave_GN7V-58677 or Leave_GN7V-59238 or Leave_GN7V-59241 or Leave_GN7V-60934 or Leave_GN7V-60939 or Leave_GN7V-60949 or Leave_GN7V-61421 or Leave_GN7V-62106 or Leave_GN7V-62157 or Leave_GN7V-62370 or Leave_GN7V-62485 or Leave_GN7V-62486 or Leave_GN7V-62658 or Leave_GN7V-62792 or Leave_GN7V-63210 or Leave_GN7V-63566 or Leave_GN7V-63732 or Leave_GN7V-63803 or Leave_GN7V-64124 or Leave_GN7V-64210

1023. Leave_R_2-KETO-ADIPATE-DEHYDROG-RXN_m
   Leave_2K-ADIPATE + Leave_CO-A + Leave_NAD -> Leave_CARBON-DIOXIDE + Leave_GLUTARYL-COA + Leave_NADH  (mitochondrion)

1024. Leave_R_GLUTARYL-COA-DEHYDROG-RXN_m
   Leave_FAD + Leave_GLUTARYL-COA + Leave_PROTON -> Leave_FADH2 + Leave_GLUTACONYL-COA  (mitochondrion)

1025. Leave_R_FAD_reg_m
   Leave_FADH2 + Leave_Ubiquinones -> Leave_FAD + Leave_PROTON + Leave_Ubiquinols  (mitochondrion)

1026. Leave_R_1.10.2.2-RXN_m
   2 Leave_Cytochromes-C-Oxidized + 2 Leave_PROTON + Leave_Ubiquinols -> 2 Leave_Cytochromes-C-Reduced + 4 Leave_Pumped-PROTON + Leave_Ubiquinones  (mitochondrion)
   Genes: Leave_GN7V-62533 or Leave_GN7V-58054 or Leave_GN7V-56641 or Leave_GN7V-50242 or Leave_GN7V-58854 or Leave_GN7V-58656 or Leave_GN7V-65609